Metabolic pathways - Halorussus limi (part 3 of 6)
KEGG pathway halx01100
Organism: Halorussus limi (Prokaryotes > Archaea > Methanobacteriota > Halorussus)
Genes are placed on KEGG's reference pathway by orthology. The organism may not use every step.

[Cobalamin biosynthesis, anaerobic, uroporphyrinogen III => sirohydrochlorin => cobyrinate a,c-diamide (module M00924, partly present)]
Step 6: Cobalt-precorrin 4 <=> Cobalt-precorrin 5A. Cobalt-precorrin 4 + S-Adenosyl-L-methionine <=> Cobalt-precorrin 5A + S-Adenosyl-L-homocysteine (R05810, EC 2.1.1.271). Catalysed by precorrin-4/cobalt-precorrin-4 C11-methyltransferase: M0R89_15175.
Step 7: Cobalt-precorrin 5A <=> Cobalt-precorrin 5B. Cobalt-precorrin 5A + H2O <=> Cobalt-precorrin 5B + Acetaldehyde (R07772, EC 3.7.1.12). Catalysed by cobalt-precorrin 5A hydrolase: cbiG (M0R89_15170).
Step 8: Cobalt-precorrin 5B <=> Cobalt-precorrin 6. Reaction R07773. No gene is listed for this step.
Step 9: Cobalt-precorrin 6 <=> Cobalt-dihydro-precorrin 6. Reaction R05812. No gene is listed for this step.
Step 10: Cobalt-dihydro-precorrin 6 <=> Cobalt-precorrin 7. Cobalt-dihydro-precorrin 6 + S-Adenosyl-L-methionine <=> Cobalt-precorrin 7 + S-Adenosyl-L-homocysteine + CO2 (R07774, EC 2.1.1.196). Catalysed by cobalt-precorrin-6B (C15)-methyltransferase: cbiT (M0R89_15185).
Step 11: Cobalt-precorrin 7 <=> Cobalt-precorrin 8. Cobalt-precorrin 7 + S-Adenosyl-L-methionine <=> Cobalt-precorrin 8 + S-Adenosyl-L-homocysteine (R07775, EC 2.1.1.289). Catalysed by cobalt-precorrin-7 (C5)-methyltransferase: M0R89_15110.
Step 12: Cobalt-precorrin 8 <=> Cobyrinate (R05814, EC 5.4.99.60). Catalysed by precorrin-8X/cobalt-precorrin-8 methylmutase: M0R89_15115.
Step 13: Cobyrinate <=> Cob(II)yrinate a,c diamide. Cobyrinate + 2 L-Glutamine + 2 ATP + 2 H2O <=> Cob(II)yrinate a,c diamide + 2 L-Glutamate + 2 ADP + 2 Orthophosphate (R05815, EC 6.3.5.11). Catalysed by cobyrinic acid a,c-diamide synthase: M0R89_15090.

[Lysine biosynthesis, succinyl-DAP pathway, aspartate => lysine (module M00016, partly present)]
Step 1: L-Aspartate <=> 4-Phospho-L-aspartate. Reaction R00480 (M0R89_06630), as in step 1 of module M00018.
Step 2: 4-Phospho-L-aspartate <=> L-Aspartate 4-semialdehyde. Reaction R02291 (asd), as in step 2 of module M00018.
Step 3: L-Aspartate 4-semialdehyde <=> (2S,4S)-4-Hydroxy-2,3,4,5-tetrahydrodipicolinate. L-Aspartate 4-semialdehyde + Pyruvate <=> (2S,4S)-4-Hydroxy-2,3,4,5-tetrahydrodipicolinate + H2O (R10147, EC 4.3.3.7). Catalysed by 4-hydroxy-tetrahydrodipicolinate synthase: dapA (M0R89_12000).
Step 4: (2S,4S)-4-Hydroxy-2,3,4,5-tetrahydrodipicolinate <=> 2,3,4,5-Tetrahydrodipicolinate. 2,3,4,5-Tetrahydrodipicolinate + NAD+ + H2O <=> (2S,4S)-4-Hydroxy-2,3,4,5-tetrahydrodipicolinate + NADH + H+ (R04198, EC 1.17.1.8). Catalysed by 4-hydroxy-tetrahydrodipicolinate reductase: dapB (M0R89_11995). Alternatively: 2,3,4,5-Tetrahydrodipicolinate + NADP+ + H2O <=> (2S,4S)-4-Hydroxy-2,3,4,5-tetrahydrodipicolinate + NADPH + H+ (R04199, EC 1.17.1.8). Catalysed by 4-hydroxy-tetrahydrodipicolinate reductase: dapB.
Step 5: 2,3,4,5-Tetrahydrodipicolinate <=> N-Succinyl-2-L-amino-6-oxoheptanedioate. Succinyl-CoA + 2,3,4,5-Tetrahydrodipicolinate + H2O <=> CoA + N-Succinyl-2-L-amino-6-oxoheptanedioate (R04365, EC 2.3.1.117). Catalysed by 2,3,4,5-tetrahydropyridine-2,6-dicarboxylate N-succinyltransferase: M0R89_11990.
Step 6: N-Succinyl-2-L-amino-6-oxoheptanedioate <=> N-Succinyl-LL-2,6-diaminoheptanedioate. Reaction R04475. No gene is listed for this step.
Step 7: N-Succinyl-LL-2,6-diaminoheptanedioate <=> LL-2,6-Diaminoheptanedioate. N-Succinyl-LL-2,6-diaminoheptanedioate + H2O <=> Succinate + LL-2,6-Diaminoheptanedioate (R02734, EC 3.5.1.18). Catalysed by succinyl-diaminopimelate desuccinylase: M0R89_03795, M0R89_11975, M0R89_20940.
Step 8: LL-2,6-Diaminoheptanedioate <=> meso-2,6-Diaminoheptanedioate (R02735, EC 5.1.1.7). Catalysed by diaminopimelate epimerase: dapF (M0R89_11980).
Step 9: meso-2,6-Diaminoheptanedioate <=> L-Lysine. meso-2,6-Diaminoheptanedioate <=> L-Lysine + CO2 (R00451, EC 4.1.1.20). Catalysed by diaminopimelate decarboxylase: lysA (M0R89_08245), lysA (M0R89_11985).

[Heme biosynthesis, bacteria, glutamyl-tRNA => coproporphyrin III => heme (module M00926, partly present)]
Step 1: L-Glutamyl-tRNA(Glu) <=> (S)-4-Amino-5-oxopentanoate. Reaction R04109 (hemA), as in step 2 of module M00121.
Step 2: (S)-4-Amino-5-oxopentanoate <=> 5-Aminolevulinate. Reaction R02272 (M0R89_04920, M0R89_06360), as in step 3 of module M00121.
Step 3: 5-Aminolevulinate <=> Porphobilinogen. Reaction R00036 (hemB), as in step 4 of module M00121.
Step 4: Porphobilinogen <=> Hydroxymethylbilane. Reaction R00084 (hemC), as in step 5 of module M00121.
Step 5: Hydroxymethylbilane <=> Uroporphyrinogen III. Reaction R03165 (M0R89_06380), as in step 6 of module M00121.
Step 6: Uroporphyrinogen III <=> Coproporphyrinogen III. Reaction R03197 (hemE), as in step 7 of module M00121.
Step 7: Coproporphyrinogen III <=> Coproporphyrin III. Coproporphyrinogen III + 3 Oxygen <=> Coproporphyrin III + 3 Hydrogen peroxide (R04178, EC 1.3.3.15). Catalysed by protoporphyrinogen/coproporphyrinogen III oxidase: hemG.
Step 8: Coproporphyrin III <=> Fe-coproporphyrin III. Fe-coproporphyrin III + 2 H+ <=> Coproporphyrin III + Fe2+ (R11329, EC 4.99.1.9). Catalysed by protoporphyrin/coproporphyrin ferrochelatase: hemH.
Step 9: Fe-coproporphyrin III <=> Heme. Fe-coproporphyrin III + 2 Hydrogen peroxide <=> Heme + 2 CO2 + 4 H2O (R11522, EC 1.3.98.5). Catalysed by hydrogen peroxide-dependent heme synthase: M0R89_04325.

[Deoxyribonucleotide biosynthesis, ADP/GDP/CDP/UDP => dATP/dGTP/dCTP/dUTP (module M00053, partly present)]
Step 1: ADP <=> dADP. dADP + Thioredoxin disulfide + H2O <=> Thioredoxin + ADP (R02017, EC 1.17.4.1). Catalysed by ribonucleoside-diphosphate reductase alpha chain: M0R89_02295.
Step 2: dADP <=> dATP. ATP + dADP <=> ADP + dATP (R01137, EC 2.7.4.6). Catalysed by nucleoside-diphosphate kinase: ndk.
Step 3: New starting compound: GDP <=> dGDP. dGDP + Thioredoxin disulfide + H2O <=> GDP + Thioredoxin (R02019, EC 1.17.4.1). Catalysed by ribonucleoside-diphosphate reductase alpha chain: M0R89_02295.
Step 4: dGDP <=> dGTP. ATP + dGDP <=> ADP + dGTP (R01857, EC 2.7.4.6). Catalysed by nucleoside-diphosphate kinase: ndk.
Step 5: New starting compound: CDP <=> dCDP. dCDP + Thioredoxin disulfide + H2O <=> Thioredoxin + CDP (R02024, EC 1.17.4.1). Catalysed by ribonucleoside-diphosphate reductase alpha chain: M0R89_02295.
Step 6: dCDP <=> dCTP. ATP + dCDP <=> ADP + dCTP (R02326, EC 2.7.4.6). Catalysed by nucleoside-diphosphate kinase: ndk.
Step 7: New starting compound: UDP <=> dUDP. dUDP + Thioredoxin disulfide + H2O <=> Thioredoxin + UDP (R02018, EC 1.17.4.1). Catalysed by ribonucleoside-diphosphate reductase alpha chain: M0R89_02295.
Step 8: dUDP <=> dUTP. ATP + dUDP <=> ADP + dUTP (R02331, EC 2.7.4.6). Catalysed by nucleoside-diphosphate kinase: ndk.

[Formaldehyde assimilation, serine pathway (module M00346, partly present)]
Step 1: Glycine <=> L-Serine. 5,10-Methylenetetrahydrofolate + Glycine + H2O <=> Tetrahydrofolate + L-Serine (R00945, EC 2.1.2.1). Catalysed by glycine hydroxymethyltransferase: M0R89_01070.
Step 2: L-Serine <=> Hydroxypyruvate. L-Serine + Glyoxylate <=> Hydroxypyruvate + Glycine (R00588, EC 2.6.1.45). Catalysed by alanine-glyoxylate transaminase / serine-glyoxylate transaminase / serine-pyruvate transaminase: M0R89_17545.
Step 3: Hydroxypyruvate <=> D-Glycerate. Reaction R01388. No gene is listed for this step.
Step 4: D-Glycerate <=> 2-Phospho-D-glycerate. D-Glycerate + ATP <=> 2-Phospho-D-glycerate + ADP (R08572, EC 2.7.1.165). Catalysed by glycerate 2-kinase: M0R89_21240.
Step 5: 2-Phospho-D-glycerate <=> Phosphoenolpyruvate. Reaction R00658 (eno), as in step 2 of module M00003.
Step 6: Phosphoenolpyruvate <=> Oxaloacetate. Reaction R00345 (ppc), as in step 3 of module M00173.
Step 7: Oxaloacetate <=> (S)-Malate. Reaction R00342 (M0R89_06535), as in step 14 of module M00740.
Step 8: (S)-Malate <=> L-Malyl-CoA. Reaction R01256. No gene is listed for this step.
Step 9: L-Malyl-CoA <=> Glyoxylate. Reaction R00473 (M0R89_21245), as in step 12 of module M00740.
Step 10: Glyoxylate <=> Glycine. Reaction R00588 (M0R89_17545), as in step 2 of module M00346.

[Methionine biosynthesis, aspartate => homoserine => methionine (module M00017, partly present)]
Step 1: L-Aspartate <=> 4-Phospho-L-aspartate. Reaction R00480 (M0R89_06630), as in step 1 of module M00018.
Step 2: 4-Phospho-L-aspartate <=> L-Aspartate 4-semialdehyde. Reaction R02291 (asd), as in step 2 of module M00018.
Step 3: L-Aspartate 4-semialdehyde <=> L-Homoserine. Reaction R01773 (M0R89_09105), as in step 3 of module M00018. Alternatively: Reaction R01775 (M0R89_09105), as in step 3 of module M00018.
Step 4: L-Homoserine <=> O-Succinyl-L-homoserine. Succinyl-CoA + L-Homoserine <=> CoA + O-Succinyl-L-homoserine (R01777, EC 2.3.1.46). Catalysed by homoserine O-acetyltransferase/O-succinyltransferase: metX (M0R89_07725).
Step 5: O-Succinyl-L-homoserine <=> L-Cystathionine. Reaction R03260. No gene is listed for this step.
Step 6: From the product of step 3: L-Homoserine <=> O-Phospho-L-homoserine. Reaction R01771 (M0R89_02620), as in step 4 of module M00018.
Step 7: O-Phospho-L-homoserine <=> L-Cystathionine. Reaction R13363. No gene is listed for this step.
Step 8: L-Cystathionine <=> L-Homocysteine. Reaction R01286. No gene is listed for this step.
Step 9: L-Homocysteine <=> L-Methionine. 5-Methyltetrahydropteroyltri-L-glutamate + L-Homocysteine <=> Tetrahydropteroyltri-L-glutamate + L-Methionine (R04405, EC 2.1.1.14). Catalysed by 5-methyltetrahydropteroyltriglutamate--homocysteine methyltransferase: M0R89_16070, M0R89_16075.

[Cobalamin biosynthesis, aerobic, uroporphyrinogen III => precorrin 2 => cobyrinate a,c-diamide (module M00925, partly present)]
Step 1: Uroporphyrinogen III <=> Precorrin 2. Reaction R03194 (cobA), as in step 1 of module M00924.
Step 2: Precorrin 2 <=> Precorrin 3A. S-Adenosyl-L-methionine + Precorrin 2 <=> S-Adenosyl-L-homocysteine + Precorrin 3A + H+ (R03948, EC 2.1.1.130). Catalysed by precorrin-2/cobalt-factor-2 C20-methyltransferase: M0R89_15180.
Step 3: Precorrin 3A <=> Precorrin 3B. Reaction R05217. No gene is listed for this step.
Step 4: Precorrin 3B <=> Precorrin 4. S-Adenosyl-L-methionine + Precorrin 3B <=> S-Adenosyl-L-homocysteine + Precorrin 4 (R05180, EC 2.1.1.131). Catalysed by precorrin-3B C17-methyltransferase / cobalt-factor III methyltransferase: cobJ, M0R89_15165.
Step 5: Precorrin 4 <=> Precorrin 5. S-Adenosyl-L-methionine + Precorrin 4 <=> S-Adenosyl-L-homocysteine + Precorrin 5 (R05181, EC 2.1.1.133). Catalysed by precorrin-4/cobalt-precorrin-4 C11-methyltransferase: M0R89_15175.
Step 6: Precorrin 5 <=> Precorrin 6X. Reaction R05219. No gene is listed for this step.
Step 7: Precorrin 6X <=> Precorrin 6Y. Reaction R05150. No gene is listed for this step.
Step 8: Precorrin 6Y <=> Precorrin 8X. Reaction R05149. No gene is listed for this step.
Step 9: Precorrin 8X <=> Hydrogenobyrinate (R05177, EC 5.4.99.61). Catalysed by precorrin-8X/cobalt-precorrin-8 methylmutase: M0R89_15115.
Step 10: Hydrogenobyrinate <=> Hydrogenobyrinate a,c diamide. Hydrogenobyrinate + 2 L-Glutamine + 2 ATP + 2 H2O <=> Hydrogenobyrinate a,c diamide + 2 Orthophosphate + 2 L-Glutamate + 2 ADP (R05224, EC 6.3.5.9). Catalysed by cobyrinic acid a,c-diamide synthase: M0R89_15090.
Step 11: Hydrogenobyrinate a,c diamide <=> Cob(II)yrinate a,c diamide. Hydrogenobyrinate a,c diamide + Cobalt ion + ATP + H2O <=> Cob(II)yrinate a,c diamide + Orthophosphate + ADP + H+ (R05227, EC 6.6.1.2). Catalysed by cobaltochelatase CobN: cobN (M0R89_15120).

[Menaquinone biosynthesis, chorismate (+ polyprenyl-PP) => menaquinol (module M00116, partly present)]
Step 1: Chorismate <=> Isochorismate (R01717, EC 5.4.4.2). Catalysed by menaquinone-specific isochorismate synthase: M0R89_14935.
Step 2: Isochorismate <=> 2-Succinyl-5-enolpyruvyl-6-hydroxy-3-cyclohexene-1-carboxylate. Isochorismate + 2-Oxoglutarate <=> 2-Succinyl-5-enolpyruvyl-6-hydroxy-3-cyclohexene-1-carboxylate + CO2 (R08165, EC 2.2.1.9). Catalysed by 2-succinyl-5-enolpyruvyl-6-hydroxy-3-cyclohexene-1-carboxylate synthase: menD (M0R89_14930).
Step 3: 2-Succinyl-5-enolpyruvyl-6-hydroxy-3-cyclohexene-1-carboxylate <=> (1R,6R)-6-Hydroxy-2-succinylcyclohexa-2,4-diene-1-carboxylate. Reaction R08166. No gene is listed for this step.
Step 4: (1R,6R)-6-Hydroxy-2-succinylcyclohexa-2,4-diene-1-carboxylate <=> 2-Succinylbenzoate. 2-Succinylbenzoate + H2O <=> (1R,6R)-6-Hydroxy-2-succinylcyclohexa-2,4-diene-1-carboxylate (R04031, EC 4.2.1.113). Catalysed by o-succinylbenzoate synthase: menC (M0R89_14880).
Step 5: 2-Succinylbenzoate <=> 2-Succinylbenzoyl-CoA. ATP + 2-Succinylbenzoate + CoA <=> AMP + Diphosphate + 2-Succinylbenzoyl-CoA (R04030, EC 6.2.1.26). Catalysed by o-succinylbenzoate---CoA ligase: menE (M0R89_14875).
Step 6: 2-Succinylbenzoyl-CoA <=> 1,4-Dihydroxy-2-naphthoyl-CoA. 2-Succinylbenzoyl-CoA <=> 1,4-Dihydroxy-2-naphthoyl-CoA + H2O (R07263, EC 4.1.3.36). Catalysed by naphthoate synthase: M0R89_14905.
Step 7: 1,4-Dihydroxy-2-naphthoyl-CoA <=> 1,4-Dihydroxy-2-naphthoate. Reaction R07262. No gene is listed for this step.
Step 8: 1,4-Dihydroxy-2-naphthoate + all-trans-Polyprenyl diphosphate <=> Demethylmenaquinol. all-trans-Polyprenyl diphosphate + 1,4-Dihydroxy-2-naphthoate <=> Demethylmenaquinol + Diphosphate + CO2 (R10757, EC 2.5.1.74). Catalysed by 1,4-dihydroxy-2-naphthoate polyprenyltransferase: M0R89_14885.
Step 9: Demethylmenaquinol <=> Menaquinol. Reaction R09736. No gene is listed for this step.

[Cobalamin biosynthesis, cobyrinate a,c-diamide => cobalamin (module M00122, partly present)]
Step 1: Cob(II)yrinate a,c diamide <=> Adenosyl cobyrinate a,c diamide. 2 ATP + 2 Cob(II)yrinate a,c diamide + [Reduced NADPH---hemoprotein reductase] <=> 2 Triphosphate + 2 Adenosyl cobyrinate a,c diamide + [Oxidized NADPH---hemoprotein reductase] (R12184, EC 2.5.1.17). Catalysed by cob(I)alamin adenosyltransferase: M0R89_01385; cob(I)alamin adenosyltransferase: M0R89_09970, M0R89_15085.
Step 2: Adenosyl cobyrinate a,c diamide <=> Adenosyl cobyrinate hexaamide. Adenosyl cobyrinate a,c diamide + 4 L-Glutamine + 4 ATP + 4 H2O <=> Adenosyl cobyrinate hexaamide + 4 L-Glutamate + 4 Orthophosphate + 4 ADP (R05225, EC 6.3.5.10). Catalysed by adenosylcobyric acid synthase: M0R89_15080.
Step 3: Adenosyl cobyrinate hexaamide <=> Adenosyl cobinamide. ATP + Adenosyl cobyrinate hexaamide + (R)-1-Aminopropan-2-ol <=> ADP + Orthophosphate + Adenosyl cobinamide (R07302, EC 6.3.1.10). Catalysed by adenosylcobinamide-phosphate synthase: cbiB (M0R89_09940).
Step 4: Adenosyl cobinamide <=> Adenosyl cobinamide phosphate. Reaction R05221 or R06558. No gene is listed for this step.
Alternative to steps 3-4: Adenosyl cobyrinate hexaamide <=> Adenosyl cobinamide phosphate. Adenosyl cobyrinate hexaamide + D-1-Aminopropan-2-ol O-phosphate + ATP <=> Adenosyl cobinamide phosphate + ADP + Orthophosphate (R06529, EC 6.3.1.10). Catalysed by adenosylcobinamide-phosphate synthase: cbiB.
Step 5: Adenosyl cobinamide phosphate <=> Adenosine-GDP-cobinamide. Adenosyl cobinamide phosphate + GTP <=> Adenosine-GDP-cobinamide + Diphosphate (R05222, EC 2.7.7.62). Catalysed by adenosylcobinamide-phosphate guanylyltransferase: M0R89_09950.
Step 6: New starting compound: Dimethylbenzimidazole <=> N1-(5-Phospho-alpha-D-ribosyl)-5,6-dimethylbenzimidazole. Reaction R04148. No gene is listed for this step.
Step 7: N1-(5-Phospho-alpha-D-ribosyl)-5,6-dimethylbenzimidazole <=> alpha-Ribazole. Reaction R04594. No gene is listed for this step.
Step 8: Adenosine-GDP-cobinamide + alpha-Ribazole <=> Cobamide coenzyme. Cobamide coenzyme + GMP <=> Adenosine-GDP-cobinamide + alpha-Ribazole (R05223, EC 2.7.8.26). Catalysed by adenosylcobinamide-GDP ribazoletransferase: cobS (M0R89_09945).

[Pyrimidine deoxyribonucleotide biosynthesis, UDP => dTTP (module M00938, partly present)]
Step 1: UDP <=> dUDP. Reaction R02018 (M0R89_02295), as in step 7 of module M00053.
Step 2: dUDP <=> dUTP. Reaction R02331 (ndk), as in step 8 of module M00053.
Step 3: dUTP <=> dUMP. dUTP + H2O <=> dUMP + Diphosphate (R02100, EC 3.6.1.23). Catalysed by dUTP diphosphatase: M0R89_08800.
Step 4: dUMP <=> dTMP. 5,10-Methylenetetrahydrofolate + dUMP + NADPH + H+ <=> Tetrahydrofolate + dTMP + NADP+ (R06613, EC 2.1.1.148). Catalysed by thymidylate synthase (FAD): thyX (M0R89_15665).
Step 5: dTMP <=> dTDP. ATP + dTMP <=> ADP + dTDP (R02094, EC 2.7.4.9). Catalysed by dTMP kinase: tmk (M0R89_03605).
Step 6: dTDP <=> dTTP. ATP + dTDP <=> ADP + dTTP (R02093, EC 2.7.4.6). Catalysed by nucleoside-diphosphate kinase: ndk.

[Shikimate pathway, phosphoenolpyruvate + erythrose-4P => chorismate (module M00022, partly present)]
Step 1: Phosphoenolpyruvate + D-Erythrose 4-phosphate <=> 2-Dehydro-3-deoxy-D-arabino-heptonate 7-phosphate. Reaction R01826. No gene is listed for this step.
Step 2: 2-Dehydro-3-deoxy-D-arabino-heptonate 7-phosphate <=> 3-Dehydroquinate. Reaction R03083. No gene is listed for this step.
Step 3: 3-Dehydroquinate <=> 3-Dehydroshikimate. 3-Dehydroquinate <=> 3-Dehydroshikimate + H2O (R03084, EC 4.2.1.10). Catalysed by 3-dehydroquinate dehydratase I: M0R89_10660.
Step 4: 3-Dehydroshikimate <=> Shikimate. Shikimate + NADP+ <=> 3-Dehydroshikimate + NADPH + H+ (R02413, EC 1.1.1.25). Catalysed by shikimate dehydrogenase: M0R89_11110.
Step 5: Shikimate <=> Shikimate 3-phosphate. ATP + Shikimate <=> ADP + Shikimate 3-phosphate (R02412, EC 2.7.1.71). Catalysed by shikimate kinase: M0R89_18285.
Step 6: Shikimate 3-phosphate <=> 5-O-(1-Carboxyvinyl)-3-phosphoshikimate. Phosphoenolpyruvate + Shikimate 3-phosphate <=> Orthophosphate + 5-O-(1-Carboxyvinyl)-3-phosphoshikimate (R03460, EC 2.5.1.19). Catalysed by 3-phosphoshikimate 1-carboxyvinyltransferase: aroA (M0R89_18140).
Step 7: 5-O-(1-Carboxyvinyl)-3-phosphoshikimate <=> Chorismate. 5-O-(1-Carboxyvinyl)-3-phosphoshikimate <=> Chorismate + Orthophosphate (R01714, EC 4.2.3.5). Catalysed by chorismate synthase: aroC (M0R89_18130).

[NAD biosynthesis, aspartate => quinolinate => NAD (module M00115, partly present)]
Step 1: L-Aspartate <=> Iminoaspartate. L-Aspartate + Oxygen <=> Iminoaspartate + Hydrogen peroxide (R00481, EC 1.4.3.16). Catalysed by L-aspartate oxidase: M0R89_02490.
Step 2: Iminoaspartate <=> Quinolinate. Quinolinate + 2 H2O + Orthophosphate <=> Iminoaspartate + Glycerone phosphate (R04292, EC 2.5.1.72). Catalysed by quinolinate synthase: nadA (M0R89_02485).
Step 3: Quinolinate <=> Nicotinate D-ribonucleotide. Nicotinate D-ribonucleotide + Diphosphate + CO2 <=> Quinolinate + 5-Phospho-alpha-D-ribose 1-diphosphate (R03348, EC 2.4.2.19). Catalysed by nicotinate-nucleotide pyrophosphorylase (carboxylating): nadC (M0R89_02495).
Step 4: Nicotinate D-ribonucleotide <=> Deamino-NAD+. ATP + Nicotinate D-ribonucleotide <=> Diphosphate + Deamino-NAD+ (R03005, EC 2.7.7.1). Catalysed by nicotinamide-nucleotide adenylyltransferase: M0R89_11305.
Step 5: Deamino-NAD+ <=> NAD+. ATP + Deamino-NAD+ + Ammonia <=> AMP + Diphosphate + NAD+ (R00189, EC 6.3.1.5). Catalysed by NAD+ synthase: M0R89_04450.

[Semi-phosphorylative Entner-Doudoroff pathway, gluconate/galactonate => glycerate-3P (module M00633, partly present)]
Step 1: D-Gluconic acid <=> 2-Dehydro-3-deoxy-D-gluconate. D-Gluconic acid <=> 2-Dehydro-3-deoxy-D-gluconate + H2O (R01538, EC 4.2.1.140). Catalysed by gluconate/galactonate dehydratase: M0R89_12595.
Step 2: 2-Dehydro-3-deoxy-D-gluconate <=> 2-Dehydro-3-deoxy-6-phospho-D-gluconate. ATP + 2-Dehydro-3-deoxy-D-gluconate <=> ADP + 2-Dehydro-3-deoxy-6-phospho-D-gluconate (R01541, EC 2.7.1.178, 2.7.1.45). Catalysed by 2-dehydro-3-deoxygluconokinase: M0R89_08040.
Step 3: 2-Dehydro-3-deoxy-6-phospho-D-gluconate <=> D-Glyceraldehyde 3-phosphate + Pyruvate. Reaction R05605. No gene is listed for this step.
Step 4: New starting compound: D-Galactonate <=> 2-Dehydro-3-deoxy-D-galactonate. D-Galactonate <=> 2-Dehydro-3-deoxy-D-galactonate + H2O (R03033, EC 4.2.1.140, 4.2.1.6). Catalysed by galactonate dehydratase: M0R89_15355, dgoD (M0R89_19630), M0R89_23250; gluconate/galactonate dehydratase: M0R89_12595.
Step 5: 2-Dehydro-3-deoxy-D-galactonate <=> 2-Dehydro-3-deoxy-6-phospho-D-galactonate. Reaction R03387. No gene is listed for this step.
Step 6: 2-Dehydro-3-deoxy-6-phospho-D-galactonate <=> D-Glyceraldehyde 3-phosphate. Reaction R01064. No gene is listed for this step.
Step 7: D-Glyceraldehyde 3-phosphate <=> 3-Phospho-D-glycerate. D-Glyceraldehyde 3-phosphate + NADP+ + H2O <=> 3-Phospho-D-glycerate + NADPH + H+ (R01058, EC 1.2.1.90). Catalysed by glyceraldehyde-3-phosphate dehydrogenase [NAD(P)+]: M0R89_14390. Alternatively: D-Glyceraldehyde 3-phosphate + NAD+ + H2O <=> 3-Phospho-D-glycerate + NADH + H+ (R10860, EC 1.2.1.90). Catalysed by glyceraldehyde-3-phosphate dehydrogenase [NAD(P)+]: M0R89_14390.

[Riboflavin biosynthesis, fungi, GTP => riboflavin/FMN/FAD (module M00911, partly present)]
Step 1: GTP <=> 2,5-Diamino-6-(5-phospho-D-ribosylamino)pyrimidin-4(3H)-one. Reaction R00425. No gene is listed for this step.
Step 2: 2,5-Diamino-6-(5-phospho-D-ribosylamino)pyrimidin-4(3H)-one => 2,5-Diamino-6-(5-phospho-D-ribitylamino)pyrimidin-4(3H)-one. 2,5-Diamino-6-(5-phospho-D-ribosylamino)pyrimidin-4(3H)-one + NADH + H+ <=> 2,5-Diamino-6-(5-phospho-D-ribitylamino)pyrimidin-4(3H)-one + NAD+ (R09375, EC 1.1.1.302). Catalysed by 2,5-diamino-6-(ribosylamino)-4(3H)-pyrimidinone 5'-phosphate reductase: M0R89_00075. Alternatively: 2,5-Diamino-6-(5-phospho-D-ribosylamino)pyrimidin-4(3H)-one + NADPH + H+ <=> 2,5-Diamino-6-(5-phospho-D-ribitylamino)pyrimidin-4(3H)-one + NADP+ (R09376, EC 1.1.1.302). Catalysed by 2,5-diamino-6-(ribosylamino)-4(3H)-pyrimidinone 5'-phosphate reductase: M0R89_00075.
Step 3: 2,5-Diamino-6-(5-phospho-D-ribitylamino)pyrimidin-4(3H)-one <=> 5-Amino-6-(5'-phospho-D-ribitylamino)uracil. Reaction R09377. No gene is listed for this step.
Step 4: 5-Amino-6-(5'-phospho-D-ribitylamino)uracil <=> 5-Amino-6-(1-D-ribitylamino)uracil. Reaction R07280. No gene is listed for this step.
Step 5: New starting compound: D-Ribulose 5-phosphate <=> L-3,4-Dihydroxybutan-2-one 4-phosphate. D-Ribulose 5-phosphate <=> L-3,4-Dihydroxybutan-2-one 4-phosphate + Formate (R07281, EC 4.1.99.12). Catalysed by 3,4-dihydroxy 2-butanone 4-phosphate synthase: ribB (M0R89_07020).
Step 6: 5-Amino-6-(1-D-ribitylamino)uracil + L-3,4-Dihydroxybutan-2-one 4-phosphate <=> 6,7-Dimethyl-8-(D-ribityl)lumazine. 5-Amino-6-(1-D-ribitylamino)uracil + L-3,4-Dihydroxybutan-2-one 4-phosphate <=> 6,7-Dimethyl-8-(D-ribityl)lumazine + 2 H2O + Orthophosphate (R04457, EC 2.5.1.78). Catalysed by 6,7-dimethyl-8-ribityllumazine synthase: ribH (M0R89_13445).
Step 7: 6,7-Dimethyl-8-(D-ribityl)lumazine <=> Riboflavin. 2 6,7-Dimethyl-8-(D-ribityl)lumazine <=> Riboflavin + 5-Amino-6-(1-D-ribitylamino)uracil (R00066, EC 2.5.1.9). Catalysed by riboflavin synthase: M0R89_09410.
Step 8: Riboflavin <=> FMN. Reaction R00549. No gene is listed for this step.
Step 9: FMN <=> FAD. ATP + FMN <=> Diphosphate + FAD (R00161, EC 2.7.7.2). Catalysed by FAD synthetase: M0R89_04665, M0R89_13845.

[Pentose bisphosphate pathway (nucleoside degradation), archaea, nucleoside/NMP => 3-PGA/glycerone phosphate (module M00968, partly present)]
Step 1: Uridine <=> alpha-D-Ribose 1-phosphate. Uridine + Orthophosphate <=> Uracil + alpha-D-Ribose 1-phosphate (R01876, EC 2.4.2.3). Catalysed by uridine phosphorylase: M0R89_13425.
Step 2: New starting compound: Guanosine <=> alpha-D-Ribose 1-phosphate. Guanosine + Orthophosphate <=> Guanine + alpha-D-Ribose 1-phosphate (R02147, EC 2.4.2.15). Catalysed by guanosine phosphorylase: M0R89_03335.
Step 3: alpha-D-Ribose 1-phosphate <=> D-Ribose 1,5-bisphosphate. alpha-D-Ribose 1-phosphate + ATP <=> D-Ribose 1,5-bisphosphate + ADP (R13089, EC 2.7.1.239). Catalysed by alpha-D-ribose-1-phosphate 5-kinase (ATP): M0R89_03350.
Step 4: New starting compound: AMP <=> D-Ribose 1,5-bisphosphate. Reaction R10836. No gene is listed for this step.
Step 5: New starting compound: CMP <=> D-Ribose 1,5-bisphosphate. Reaction R10837. No gene is listed for this step.
Step 6: New starting compound: UMP <=> D-Ribose 1,5-bisphosphate. Reaction R10838. No gene is listed for this step.
Step 7: D-Ribose 1,5-bisphosphate <=> D-Ribulose 1,5-bisphosphate (R10555, EC 5.3.1.29). Catalysed by ribose 1,5-bisphosphate isomerase: M0R89_03730.
Step 8: D-Ribulose 1,5-bisphosphate <=> 3-Phospho-D-glycerate. Reaction R03140. No gene is listed for this step.
Step 9: From the product of step 7: D-Ribulose 1,5-bisphosphate <=> D-Ribulose 1-phosphate. Reaction R13090. No gene is listed for this step.
Step 10: D-Ribulose 1-phosphate <=> Glycerone phosphate. D-Ribulose 1-phosphate <=> Glycerone phosphate + Glycolaldehyde (R12696, EC 4.1.2.-). Catalysed by ribulose 1-phosphate aldolase: M0R89_06745.

[Lysine biosynthesis, mediated by LysW, 2-aminoadipate => lysine (module M00031, partly present)]
Step 1: L-2-Aminoadipate <=> LysW-gamma-L-alpha-aminoadipate. Reaction R09775. No gene is listed for this step.
Step 2: LysW-gamma-L-alpha-aminoadipate <=> LysW-gamma-L-alpha-aminoadipyl 6-phosphate. LysW-gamma-L-alpha-aminoadipate + ATP <=> LysW-gamma-L-alpha-aminoadipyl 6-phosphate + ADP (R09776, EC 2.7.2.17). Catalysed by [amino group carrier protein]-L-2-aminoadipate/L-glutamate 6-kinase: M0R89_05935.
Step 3: LysW-gamma-L-alpha-aminoadipyl 6-phosphate <=> LysW-gamma-L-alpha-aminoadipate 6-semialdehyde. LysW-gamma-L-alpha-aminoadipyl 6-phosphate + NADPH + H+ <=> LysW-gamma-L-alpha-aminoadipate 6-semialdehyde + NADP+ + Orthophosphate (R09777, EC 1.2.1.103). Catalysed by [amino group carrier protein]-6-phospho-L-2-aminoadipate/5-phospho-L-glutamate reductase: argC.
Step 4: LysW-gamma-L-alpha-aminoadipate 6-semialdehyde <=> LysW-gamma-L-lysine. LysW-gamma-L-alpha-aminoadipate 6-semialdehyde + L-Glutamate <=> LysW-gamma-L-lysine + 2-Oxoglutarate (R09778, EC 2.6.1.118). Catalysed by [amino-group carrier protein]-gamma-(L-lysyl/L-ornithyl)-L-glutamate aminotransferase: M0R89_05940.
Step 5: LysW-gamma-L-lysine <=> L-Lysine. LysW-gamma-L-lysine + H2O <=> L-Lysine + alpha-Aminoadipate carrier protein LysW (R09779, EC 3.5.1.130). Catalysed by [amino group carrier protein]-lysine/ornithine hydrolase: M0R89_05945.

[Guanine ribonucleotide biosynthesis, IMP => GDP,GTP (module M00050, partly present)]
Step 1: IMP <=> Xanthosine 5'-phosphate. IMP + NAD+ + H2O <=> Xanthosine 5'-phosphate + NADH + H+ (R01130, EC 1.1.1.205). Catalysed by IMP dehydrogenase: guaB (M0R89_15825).
Step 2: Xanthosine 5'-phosphate <=> GMP. ATP + Xanthosine 5'-phosphate + Ammonia <=> AMP + Diphosphate + GMP (R01230, EC 6.3.5.2). Catalysed by GMP synthase (glutamine-hydrolysing): guaA (M0R89_03180), M0R89_05615, M0R89_10255. Alternatively: ATP + Xanthosine 5'-phosphate + L-Glutamine + H2O <=> AMP + Diphosphate + GMP + L-Glutamate (R01231, EC 6.3.5.2). Catalysed by GMP synthase (glutamine-hydrolysing): guaA, M0R89_05615, M0R89_10255.
Step 3: GMP <=> GDP. Reaction R00332. No gene is listed for this step.
Step 4: GDP <=> GTP. ATP + GDP <=> ADP + GTP (R00330, EC 2.7.4.6). Catalysed by nucleoside-diphosphate kinase: ndk.

[Phenylalanine biosynthesis, chorismate => phenylpyruvate => phenylalanine (module M00024, partly present)]
Step 1: Chorismate <=> Prephenate (R01715, EC 5.4.99.5). Catalysed by chorismate mutase: M0R89_18280.
Step 2: Prephenate <=> Phenylpyruvate. Prephenate <=> Phenylpyruvate + H2O + CO2 (R01373, EC 4.2.1.51). Catalysed by prephenate dehydratase: pheA (M0R89_06800).
Step 3: Phenylpyruvate <=> L-Phenylalanine. L-Phenylalanine + 2-Oxoglutarate <=> Phenylpyruvate + L-Glutamate (R00694, EC 2.6.1.1, 2.6.1.9). Catalysed by aspartate aminotransferase: M0R89_13440, M0R89_14915, M0R89_16440; histidinol-phosphate aminotransferase: hisC.

[Tyrosine biosynthesis, chorismate => HPP => tyrosine (module M00025, partly present)]
Step 1: Chorismate <=> Prephenate. Reaction R01715 (M0R89_18280), as in step 1 of module M00024.
Step 2: Prephenate <=> 3-(4-Hydroxyphenyl)pyruvate. Prephenate + NAD+ <=> 3-(4-Hydroxyphenyl)pyruvate + CO2 + NADH + H+ (R01728, EC 1.3.1.12). Catalysed by prephenate dehydrogenase: M0R89_18180.
Step 3: 3-(4-Hydroxyphenyl)pyruvate <=> L-Tyrosine. L-Tyrosine + 2-Oxoglutarate <=> 3-(4-Hydroxyphenyl)pyruvate + L-Glutamate (R00734, EC 2.6.1.1, 2.6.1.9). Catalysed by aspartate aminotransferase: M0R89_13440, M0R89_14915, M0R89_16440; histidinol-phosphate aminotransferase: hisC.

[GABA (gamma-Aminobutyrate) shunt (module M00027, partly present)]
Step 1: L-Glutamate <=> 4-Aminobutanoate. Reaction R00261. No gene is listed for this step.
Step 2: 4-Aminobutanoate <=> Succinate semialdehyde. 4-Aminobutanoate + 2-Oxoglutarate <=> Succinate semialdehyde + L-Glutamate (R01648, EC 2.6.1.19). Catalysed by 4-aminobutyrate aminotransferase: M0R89_01130; 4-aminobutyrate aminotransferase / (S)-3-amino-2-methylpropionate transaminase / 5-aminovalerate transaminase: M0R89_04925.
Step 3: Succinate semialdehyde <=> Succinate. Succinate semialdehyde + NAD+ + H2O <=> Succinate + NADH + H+ (R00713, EC 1.2.1.16). Catalysed by succinate-semialdehyde dehydrogenase / glutarate-semialdehyde dehydrogenase: M0R89_18710, M0R89_18950. Alternatively: Succinate semialdehyde + NADP+ + H2O <=> Succinate + NADPH + H+ (R00714, EC 1.2.1.16, 1.2.1.79). Catalysed by succinate-semialdehyde dehydrogenase / glutarate-semialdehyde dehydrogenase: M0R89_18710, M0R89_18950.

[C1-unit interconversion, prokaryotes (module M00140, partly present)]
Step 1: Tetrahydrofolate <=> 5,10-Methylenetetrahydrofolate. Reaction R00945 (M0R89_01070), as in step 1 of module M00346.
Step 2: 5,10-Methylenetetrahydrofolate <=> 5,10-Methenyltetrahydrofolate. 5,10-Methylenetetrahydrofolate + NADP+ <=> 5,10-Methenyltetrahydrofolate + NADPH (R01220, EC 1.5.1.5). Catalysed by methylenetetrahydrofolate dehydrogenase (NADP+) / methenyltetrahydrofolate cyclohydrolase: M0R89_01075.
Step 3: 5,10-Methenyltetrahydrofolate <=> 10-Formyltetrahydrofolate. 5,10-Methenyltetrahydrofolate + H2O <=> 10-Formyltetrahydrofolate + H+ (R01655, EC 3.5.4.9). Catalysed by methylenetetrahydrofolate dehydrogenase (NADP+) / methenyltetrahydrofolate cyclohydrolase: M0R89_01075.
Step 4: 10-Formyltetrahydrofolate <=> Tetrahydrofolate. Reaction R00943. No gene is listed for this step.

[Pentose phosphate pathway, oxidative phase, glucose-6P => ribulose-5P (module M00006, partly present)]
Step 1: beta-D-Glucose 6-phosphate <=> D-Glucono-1,5-lactone 6-phosphate. beta-D-Glucose 6-phosphate + NAD+ <=> D-Glucono-1,5-lactone 6-phosphate + NADH + H+ (R10907, EC 1.1.1.388). Catalysed by NAD+ dependent glucose-6-phosphate dehydrogenase: M0R89_08310.
Step 2: D-Glucono-1,5-lactone 6-phosphate <=> 6-Phospho-D-gluconate. Reaction R02035. No gene is listed for this step.
